One subsystem of YL31 (AGStecher/OMM12-Resource), a genome-scale metabolic model of Flavonifractor plautii: 17 reactions and 4 genes.

1. ATP:2'-deoxy-5-hydroxymethylcytidine-5'-diphosphate phosphotransferase, EC 2.7.4.6
   ATP + 2'-Deoxy-5-hydroxymethylcytidine-5'-diphosphate <=> ADP + 2'-Deoxy-5-hydroxymethylcytidine-5'-triphosphate  (cytosol)
   Genes: QQR07283_1
   KEGG R00139; MetaNetX MNXR106405

2. ATP:UDP phosphotransferase, EC 2.7.4.6
   ATP + UDP <=> ADP + UTP  (cytosol)
   Genes: QQR07283_1
   KEGG R00156; MetaNetX MNXR101935

3. UTP:ammonia ligase(ADP-forming), EC 6.3.4.2
   NH3 + ATP + UTP => Phosphate + 2 H+ + ADP + CTP  (cytosol)
   Genes: QQR05564_1
   KEGG R00571; MetaNetX MNXR96944

4. ATP:CDP phosphotransferase, EC 2.7.4.6
   ATP + CDP <=> ADP + CTP  (cytosol)
   Genes: QQR07283_1
   KEGG R00570; MetaNetX MNXR101936

5. UTP:L-glutamine amido-ligase (ADP-forming), EC 6.3.4.2
   H2O + ATP + L-Glutamine + UTP => Phosphate + 2 H+ + ADP + L-Glutamate + CTP  (cytosol)
   Genes: QQR05564_1
   KEGG R00573; MetaNetX MNXR96945

6. ATP:UMP phosphotransferase, EC 2.7.4.22, 2.7.4.14, 2.7.4.5
   H+ + ATP + UMP <=> ADP + UDP  (cytosol)
   Genes: QQR06046_1
   KEGG R00158; MetaNetX MNXR105118

7. ATP:GDP phosphotransferase, EC 2.7.4.6
   ATP + GDP <=> ADP + GTP  (cytosol)
   Genes: QQR07283_1
   KEGG R00330; MetaNetX MNXR96119

8. ATP:nucleoside-diphosphate phosphotransferase, EC 2.7.4.6
   ATP + NDP <=> ADP + NTP  (cytosol)
   Genes: QQR07283_1
   KEGG R00331; MetaNetX MNXR106478

9. ATP:CMP phosphotransferase, EC 2.7.4.22, 2.7.4.14, 2.7.4.5
   H+ + ATP + CMP => ADP + CDP  (cytosol)
   Genes: QQR05996_1 or QQR06046_1
   KEGG R00512; MetaNetX MNXR97047

10. ATP:IDP phosphotransferase, EC 2.7.4.6
   ATP + IDP <=> ADP + ITP  (cytosol)
   Genes: QQR07283_1
   KEGG R00722; MetaNetX MNXR101941

11. ATP:dADP phosphotransferase, EC 2.7.4.6
   ATP + dADP <=> ADP + dATP  (cytosol)
   Genes: QQR07283_1
   KEGG R01137; MetaNetX MNXR101940

12. ATP:dCMP phosphotransferase, EC 2.7.4.22, 2.7.4.14, 2.7.4.5
   H+ + ATP + dCMP <=> ADP + dCDP  (cytosol)
   Genes: QQR05996_1 or QQR06046_1
   KEGG R01665; MetaNetX MNXR97053

13. ATP:dCDP phosphotransferase, EC 2.7.4.6
   ATP + dCDP <=> ADP + dCTP  (cytosol)
   Genes: QQR07283_1
   KEGG R02326; MetaNetX MNXR101939

14. ATP:dGDP phosphotransferase, EC 2.7.4.6
   ATP + dGDP <=> ADP + dGTP  (cytosol)
   Genes: QQR07283_1
   KEGG R01857; MetaNetX MNXR96118

15. ATP:dTDP phosphotransferase, EC 2.7.4.6
   ATP + dTDP <=> ADP + TTP  (cytosol)
   Genes: QQR07283_1
   KEGG R02093; MetaNetX MNXR101937

16. ATP:dUDP phosphotransferase, EC 2.7.4.6
   ATP + dUDP <=> ADP + dUTP  (cytosol)
   Genes: QQR07283_1
   KEGG R02331; MetaNetX MNXR101938

17. ATP:dIDP phosphotransferase, EC 2.7.4.6
   ATP + dIDP <=> ADP + dITP  (cytosol)
   Genes: QQR07283_1
   KEGG R03530; MetaNetX MNXR101934

Genes: QQR07283_1, QQR06046_1, QQR05996_1, QQR05564_1

Subsystem: UTP and CTP de novo biosynthesis